indole-3-acetate biosynthesis IV (bacteria) in an organism or community that the file does not name
Subsystem of filtered-Reactions.tbl (DriesClose/Validation-PaRMMoSaHN), a genome-scale metabolic model of an organism or community that the file does not name. It holds 7 reactions and 1 gene.

1. Acetamide amidohydrolase, EC 3.5.1.4
   H2O + Acetamide => NH3 + Acetate  (cytosol)
   Genes: MAHDIM_01415

2. 2-phenylacetamide amidohydrolase, EC 3.5.1.4
   H2O + H+ + 2-Phenylacetamide => NH3 + PACT  (cytosol)
   Genes: MAHDIM_01415

3. Indole-3-acetamide amidohydrolase, EC 3.5.1.4
   H2O + Indole-3-acetamide => NH3 + Indoleacetate  (cytosol)
   Genes: MAHDIM_01415

4. 4-Guanidinobutanamide amidohydrolase, EC 3.5.1.4
   H2O + 4-Guanidinobutanamide => NH3 + 4-Guanidinobutanoate  (cytosol)
   Genes: MAHDIM_01415

5. AMID5, EC 3.5.1.4
   H2O + Acrylamide => NH3 + Acrylate  (cytosol)
   Genes: MAHDIM_01415

6. Acylamide aminohydrolase, EC 3.5.1.4
   H2O + Benzamide => NH3 + Benzoate  (cytosol)
   Genes: MAHDIM_01415

7. Monocarboxylic acid amide amidohydrolase, EC 3.5.1.4
   H2O + Monocarboxylic acid amide => NH3 + Carboxylic acid  (cytosol)
   Genes: MAHDIM_01415